One subsystem of Lactobacillus parabuchneri strain FAM23166 (Tjmoutinho/Lactobacillus), a genome-scale metabolic model of Lentilactobacillus parabuchneri: 11 reactions and 13 genes.
The model file names no subsystems; reactions are grouped by the subsystem or pathway that their identifiers have in BiGG, VMH, KEGG or MetaCyc, so a group may be only a fragment of its pathway.

1. N-Ribosylnicotinamide:orthophosphate ribosyltransferase, EC 2.4.2.1
   Phosphate + N-Ribosylnicotinamide <-> H+ + Nicotinamide + Ribose 1-phosphate  (cytosol)
   Genes: 152331_._23_._peg_._1664

2. Nicotinamide amidohydrolase, EC 3.5.1.19, 3.5.1.4
   H2O + Nicotinamide -> NH3 + Niacin  (cytosol)
   Genes: 152331_._23_._peg_._2066

3. Nicotinate D-ribonucleoside:orthophosphate ribosyltransferase, EC 2.4.2.1
   Phosphate + Nicotinate D-ribonucleoside <-> H+ + Niacin + Ribose 1-phosphate  (cytosol)
   Genes: 152331_._23_._peg_._1664

4. Nicotinate D-ribonucleotide:diphosphate phosphoribosyltransferase, EC 2.4.2.11
   PPi + Nicotinate ribonucleotide <-> PRPP + Niacin  (cytosol)
   Genes: 152331_._23_._peg_._1845 or 152331_._23_._peg_._309

5. Nicotinate-nucleotide:pyrophosphate phosphoribosyltransferase (carboxylating), EC 2.4.2.19
   H+ + PRPP + Quinolinate -> CO2 + PPi + Nicotinate ribonucleotide  (cytosol)
   Genes: 152331_._23_._peg_._793 or 152331_._23_._peg_._1648

6. ATP:nicotinamide-nucleotide adenylyltransferase, EC 2.7.7.1, 2.7.7.18
   ATP + Nicotinate ribonucleotide <-> PPi + Deamido-NAD  (cytosol)
   Genes: 152331_._23_._peg_._2227 or 152331_._23_._peg_._2227

7. deamido-NAD+:ammonia ligase (AMP-forming), EC 6.3.1.5, 6.3.5.1
   ATP + NH3 + Deamido-NAD -> NAD + PPi + AMP + 2 H+  (cytosol)
   Genes: 152331_._23_._peg_._1846

8. NADPH:NAD+ oxidoreductase (B-specific), EC 1.6.1.1, 1.6.1.2, 1.6.1.3
   NAD + NADPH <-> NADH + NADP  (cytosol)
   Genes: (152331_._23_._peg_._1501 or 152331_._23_._peg_._1502) or 152331_._23_._peg_._1503

9. ATP:N-ribosylnicotinamide 5'-phosphotransferase, EC 2.7.1.22
   ATP + N-Ribosylnicotinamide <-> ADP + H+ + Nicotinamide ribonucleotide  (cytosol)
   Genes: 152331_._23_._peg_._2471

10. ATP:nicotinamide-nucleotide adenylyltransferase, EC 2.7.7.1, 2.7.7.18
   ATP + Nicotinamide ribonucleotide <-> NAD + PPi  (cytosol)
   Genes: 152331_._23_._peg_._2227

11. ATP:NAD+ 2'-phosphotransferase, EC 2.7.1.23
   ATP + NAD <-> NADP + ADP + H+  (cytosol)
   Genes: 152331_._23_._peg_._227

Subsystem: Nicotinate and nicotinamide metabolism